Transport in an organism or community that the file does not name
Subsystem of test.model (jplfaria/play), a genome-scale metabolic model of an organism or community that the file does not name. It holds 12 reactions and 1 gene.
The model file names no subsystems; reactions are grouped by the subsystem or pathway that their identifiers have in BiGG, VMH, KEGG or MetaCyc, so a group may be only a fragment of its pathway.

1. folate transport via proton simport (rxn05255_c0)
   H+ [extracellular space] + Folate [extracellular space] <=> Folate [cytosol] + H+ [cytosol]

2. Heme transport via ABC system (rxn05148_c0)
   ATP [cytosol] + Heme [extracellular space] + H2O [cytosol] <=> Heme [cytosol] + H+ [cytosol] + ADP [cytosol] + Phosphate [cytosol]

3. riboflavin transport in via proton symport (rxn05645_c0)
   Riboflavin [extracellular space] + H+ [extracellular space] <=> Riboflavin [cytosol] + H+ [cytosol]

4. SERt2 (rxn05307_c0), EC 2.A.42.-.-
   L-Serine [extracellular space] + H+ [extracellular space] <=> H+ [cytosol] + L-Serine [cytosol]

5. PHEt6 (rxn05306_c0), EC 2.A.3.1.-
   H+ [extracellular space] + L-Phenylalanine [extracellular space] <=> L-Phenylalanine [cytosol] + H+ [cytosol]

6. Pyridoxal transport (rxn12666_c0)
   Pyridoxal [extracellular space] <=> Pyridoxal [cytosol]

7. L-asparagine transport in via proton symport (rxn05508_c0)
   H+ [extracellular space] + L-Asparagine [extracellular space] <=> H+ [cytosol] + L-Asparagine [cytosol]

8. THRt2 (rxn05300_c0)
   L-Threonine [extracellular space] + H+ [extracellular space] <=> L-Threonine [cytosol] + H+ [cytosol]

9. cytochrome-bd oxidase (2 protons translocated) (rxn14422_c0)
   cytochrome-bo-red [cytosol] + 0.5 O2 [cytosol] + 4 H+ [cytosol] => cytochrome-bo-ox [cytosol] + 2 H+ [extracellular space] + H2O [cytosol]

10. cytochrome-bo reductase (ubiquinol: 2 protons) (rxn14421_c0)
   Ubiquinol-8 [cytosol] + cytochrome-bo-ox [cytosol] => Ubiquinone-8 [cytosol] + 2 H+ [extracellular space] + cytochrome-bo-red [cytosol]

11. Mg2+-importing ATPase (rxn10571_c0), EC 3.6.3.2
   H2O [cytosol] + ATP [cytosol] + Mg [extracellular space] => ADP [cytosol] + Phosphate [cytosol] + H+ [cytosol] + Mg [cytosol]

12. magnesium transport in/out via permease (no H+) (rxn05616_c0), EC 1.A.35.-.-
   Mg [cytosol] <=> Mg [extracellular space]
   Genes: MHM_RS01240